L-homoserine biosynthesis in an organism or community that the file does not name
Subsystem of bin_197 (David-Lee86/min-com-choc), a genome-scale metabolic model of an organism or community that the file does not name. It holds 3 reactions and 6 genes.

1. ATP:L-aspartate 4-phosphotransferase (ASPARTATEKIN-RXN)
   L-aspartate + ATP → L-aspartyl-4-phosphate + ADP  (cytosol)
   Genes: (bin_197_contig6_65594_66613_+) or (bin_197_contig1_46490_47692_-)

2. L-Aspartate-4-semialdehyde:NADP+ oxidoreductase (phosphorylating) (ASPARTATE-SEMIALDEHYDE-DEHYDROGENASE-RXN)
   L-aspartate 4-semialdehyde + phosphate + NADP+ ⇌ L-aspartyl-4-phosphate + NADPH + H+  (cytosol)
   Genes: bin_197_contig7_62293_63369_-

3. L-Homoserine:NAD+ oxidoreductase (HOMOSERDEHYDROG-RXN)
   L-aspartate 4-semialdehyde + NAD(P)H + H+ → L-homoserine + NAD(P)+  (cytosol)
   Genes: (bin_197_contig5_40579_41865_+) or (bin_197_contig7_37855_38316_-) or (bin_197_contig7_37007_37843_-)